One subsystem of Gut microbiome atlas model msp_0474, a genome-scale metabolic model of Dakarella massiliensis (metagenomic species pangenome msp_0474): 22 reactions.
The model file names no subsystems; reactions are grouped by the subsystem or pathway that their identifiers have in BiGG, VMH, KEGG or MetaCyc, so a group may be only a fragment of its pathway.

- ATP + L-Aspartate + H+ <-> ADP + 4-Phospho-L-aspartate in the cytosol. ATP:L-aspartate 4-phosphotransferase (EC 2.7.2.4), no gene assigned.
- NADP + Phosphate + L-Aspartate4-semialdehyde <-> NADPH + 4-Phospho-L-aspartate in the cytosol. L-Aspartate-4-semialdehyde:NADP+ oxidoreductase (phosphorylating) (EC 1.2.1.11), no gene assigned.
- H2O + phosphoserine -> Phosphate + L-Serine + H+ in the cytosol. L-O-Phosphoserine phosphohydrolase (EC 3.1.3.3), no gene assigned.
- L-Serine -> NH3 + Pyruvate in the cytosol. L-serine ammonia-lyase (EC 4.2.1.13, 4.3.1.15, 4.3.1.17, 4.3.1.19), no gene assigned.
- H2O + Glycine + 5-10-Methylenetetrahydrofolate <-> L-Serine + Tetrahydrofolate in the cytosol. 5,10-Methylenetetrahydrofolate:glycine hydroxymethyltransferase (EC 2.1.2.1), no gene assigned.
- L-Serine + Indoleglycerol phosphate -> H2O + L-Tryptophan + Glyceraldehyde3-phosphate in the cytosol. L-Serine hydro-lyase (adding indoleglycerol-phosphate) (EC 4.2.1.20), no gene assigned.
- L-Serine + CDP-diacylglycerol -> CMP + H+ + ps_BS in the cytosol. CDPdiacylglycerol:L-serine 3-O-phosphatidyltransferase (EC 2.7.8.8), no gene assigned.
- Tetrahydrofolate + S-Aminomethyldihydrolipoylprotein <-> NH3 + 5-10-Methylenetetrahydrofolate + Dihydrolipolprotein in the cytosol. S-aminomethyldihydrolipoylprotein:(6S)-tetrahydrofolate (EC 2.1.2.10), no gene assigned.
- NAD + Dihydrolipolprotein <-> NADH + H+ + Lipoylprotein in the cytosol. dihydrolipoylprotein:NAD+ oxidoreductase (EC 1.8.1.4), no gene assigned.
- NADH + H+ + Hydroxypyruvate -> NAD + Glycerate in the cytosol. D-Glycerate:NADP+ 2-oxidoreductase (EC 1.1.1.26, 1.1.1.29, 1.1.1.81), no gene assigned.
- NADPH + H+ + Hydroxypyruvate -> NADP + Glycerate in the cytosol. D-Glycerate:NADP+ 2-oxidoreductase (EC 1.1.1.79, 1.1.1.81), no gene assigned.
- NADH + H+ + L-Aspartate4-semialdehyde -> NAD + L-Homoserine in the cytosol. L-Homoserine:NAD+ oxidoreductase (EC 1.1.1.3), no gene assigned.
- ATP + L-Homoserine -> ADP + O-Phospho-L-homoserine in the cytosol. ATP:L-homoserine O-phosphotransferase (EC 2.7.1.39), no gene assigned.
- H2O + O-Phospho-L-homoserine -> Phosphate + H+ + L-Threonine in the cytosol. O-Phospho-L-homoserine phospho-lyase (adding water) (EC 4.2.3.1, 4.2.99.2), no gene assigned.
- L-Threonine -> NH3 + 2-Oxobutyrate in the cytosol. L-threonine ammonia-lyase (EC 4.3.1.19), no gene assigned.
- NADPH + H+ + L-Aspartate4-semialdehyde -> NADP + L-Homoserine in the cytosol. L-Homoserine:NADP+ oxidoreductase (EC 1.1.1.3), no gene assigned.
- H2O + NAD + Betaine aldehyde -> NADH + 2 H+ + BET in the cytosol. p-cumic alcohol:NAD+ oxidoreductase (EC 1.2.1.8), no gene assigned.
- H2O + NADP + Betaine aldehyde -> NADPH + 2 H+ + BET in the cytosol. p-Cumic alcohol:NADP+ oxidoreductase (EC 1.2.1.8), no gene assigned.
- 2-Oxoglutarate + phosphoserine <-> L-Glutamate + 3-Phosphonooxypyruvate in the cytosol. 3-Phosphoserine:2-oxoglutarate aminotransferase (EC 2.6.1.52), no gene assigned.
- NADH + H+ + 3-Phosphonooxypyruvate -> NAD + 3-Phosphoglycerate in the cytosol. 3-Phospho-D-glycerate:NAD+ 2-oxidoreductase (EC 1.1.1.95), no gene assigned.
- L-Allothreonine -> Glycine + Acetaldehyde in the cytosol. L-Allothreonine acetaldehyde-lyase (EC 4.1.2.5), no gene assigned.
- Glycine + Acetaldehyde -> L-Threonine in the cytosol. L-Threonine acetaldehyde-lyase (EC 4.1.2.5), no gene assigned.

Subsystem: Glycine, serine and threonine metabolism